Prokaryote_Universal (emmamglass/reconstructor): canavanine degradation
Organism: an organism or community that the file does not name
4 reactions.
The model file names no subsystems; reactions are grouped by the subsystem or pathway that their identifiers have in BiGG, VMH, KEGG or MetaCyc, so a group may be only a fragment of its pathway.

- H2O + Canavanine <-> H+ + Urea + Canaline in the cytosol. RXN-34 (EC 3.5.3.1), no gene assigned.
- H2O + Canavanine <-> H+ + Urea + Canaline in the cytosol. RXN-34 (EC 3.5.3.1), no gene assigned.
- H2O + Canavanine <-> H+ + Urea + Canaline in the cytosol. RXN-34 (EC 3.5.3.1), no gene assigned.
- NADPH + 2 H+ + Canaline -> NADP + NH3 + L-Homoserine in the cytosol. RXN-35 (EC 1.6.6.-), no gene assigned.